AGORA2 Escherichia coli O104 H4 str 09 7901: Tetrahydrobiopterin metabolism
Organism: Escherichia coli O104 H4 str 09 7901
3 reactions and 2 genes.

1. 6, 7-Dihydropteridine Reductase (DHPR), EC 1.5.1.34
   6,7-dihydrobiopterin + H+ + NADH -> NAD+ + 5,6,7,8-tetrahydrobiopterin  (cytosol)
   Genes: EUEG_RS20140

2. GTP Cyclohydrolase I (GTPCI), EC 3.5.4.16
   GTP + H2O -> 7,8-dihydroneopterin 3-triphosphate(4-) + Formate + H+  (cytosol)
   Genes: 1048266.3.2866_1.peg

3. NADPH:6, 7-Dihydropteridine Oxidoreductase Ec:1.5.1.34 (r0398)
   6,7-dihydrobiopterin + H+ + NADPH -> NADP+ + 5,6,7,8-tetrahydrobiopterin  (cytosol)
   Genes: EUEG_RS20140

Genes: EUEG_RS20140, 1048266.3.2866_1.peg